Cardiolipin Biosynthesis CL(12:0/14:1(9Z)/14:1(9Z)/22:1(11Z)) (SMP0005802, PW006600)

Organism: Saccharomyces cerevisiae
Category: Metabolic

Summary:
The biosynthesis of cardiolipin (CL) begins in the endoplasmic reticulum. Glycerone phosphate interacts with an NADPH resulting in the release of NADP and glycerol 3-phosphate. Glycerol 3-phosphate reacts with glycerol-3-phosphate O-acyltransferase resulting in the release of 1-acyl-sn-glycerol 3-phosphate (lysophosphatidic acid or LysoPA). The resulting compound reacts with an acyl-CoA via lysophosphatidate acyltransferase, resulting in the release of a phosphatidic acid (PA or 1,2-diacyl-sn-glycerol 3-phosphate). Phosphatidic acid is transported to the mitochondrial outer membrane. Once in, it gets transported into the mitochondrial inner membrane. The phosphatidic acid reacts with cytidine triphosphate through a phosphatidate cytidyltransferase resulting in the release of a CDP-diacylglycerol (CDP-DG). The resulting compound reacts with a glycerol 3-phosphate through a CDP-diacylglycerol-glycerol-3-phosphate 3-phosphatidyltransferase resulting in the release of cytidine monophosphate and phosphatidylglycerophosphate (PGP). PGP reacts with phosphatidylglycerophosphatase GEP4 resulting in the release of phosphatidylglycerol (PG). PG reacts with a CDP-DG through a cardiolipin synthase resulting in the release of CL and cytidine monophosphate. Cardiolipin remodelling begins with the removal of an acyl chain to form 1-monolysocardiolipin (1-MLCL) via the lipase Cld1p. This is followed by the enzyme Taz1p transferring an acyl chain from a phospholipid (e.g. phosphatidylcholine) to reform cardiolipin.

Steps:
1. Hydrogen Ion + Glycerone phosphate + NADPH => NADP + Glycerol 3-phosphate
2. (2E)-Hexadecenoyl-CoA + Glycerol 3-phosphate => Coenzyme A + 1-palmitoylglycerol 3-phosphate; catalyst: Glycerol-3-phosphate O-acyltransferase (GPT2, SCT1)
3. Palmityl-CoA + 1-palmitoylglycerol 3-phosphate => Coenzyme A + PA(12:0/14:1(9Z)); catalyst: oleoyl-CoA: lysophosphatidate acyltransferase (LOA1, ALE1, TGL4, SLC1, TGL5)
4. Transport: PA(12:0/14:1(9Z)) [Mitochondrial Outer Membrane] => PA(12:0/14:1(9Z)) [Inner Membrane]; transporter: Ups1/Mdm35p heterodimer (UPS1, MDM35)
5. Transport: PA(12:0/14:1(9Z)) [Endoplasmic Reticulum] => PA(12:0/14:1(9Z)) [Mitochondrial Outer Membrane]; transporter: ERMES COMPLEX (MMM1, MDM12, MDM10, MDM34)
6. PA(12:0/14:1(9Z)) + Cytidine triphosphate + Hydrogen Ion => CDP-DG(12:0/14:1(9Z)) + Pyrophosphate; catalyst: Phosphatidate cytidylyltransferase (CDS1, TAM41); EC 2.7.7.41
7. CDP-DG(12:0/14:1(9Z)) + Glycerol 3-phosphate => Cytidine monophosphate + PGP(16:0/16:0) + Hydrogen Ion; catalyst: CDP-diacylglycerol--glycerol-3-phosphate 3-phosphatidyltransferase (PGS1); EC 2.7.8.5
8. Water + PGP(16:0/16:0) => PG(16:0/16:0) + Phosphate; catalyst: Phosphatidylglycerophosphatase GEP4, mitochondrial (GEP4); EC 3.1.3.27
9. PG(16:0/16:0) + CDP-DG(16:0/16:0) => Cytidine monophosphate + CL(12:0/14:1(9Z)/14:1(9Z)/22:1(11Z)) + Hydrogen Ion; catalyst: Cardiolipin synthase (CMP-forming) (CRD1); EC 2.7.8.41
10. CL(12:0/14:1(9Z)/14:1(9Z)/22:1(11Z)) => CL(12:0/14:1(9Z)/14:1(9Z)/22:1(11Z)) (the change is not specified)
11. CL(12:0/14:1(9Z)/14:1(9Z)/22:1(11Z)) => 1-MLCL(0:0/12:0/14:1(9Z)/14:1(9Z)); catalyst: lipase Cldp1 (CENPK1137D_3078)
12. 1-MLCL(0:0/12:0/14:1(9Z)/14:1(9Z)) => 2-MLCL(12:0/14:1(9Z)/14:1(9Z)/0:0)
13. 2-MLCL(12:0/14:1(9Z)/14:1(9Z)/0:0) => 2-MLCL(12:0/14:1(9Z)/14:1(9Z)/0:0) (the change is not specified)
14. 2-MLCL(12:0/14:1(9Z)/14:1(9Z)/0:0) => CL(12:0/14:1(9Z)/14:1(9Z)/22:1(11Z)); catalyst: transacylase Taz1p (CENPK1137D_1833)

Proteins:
Glycerol-3-phosphate O-acyltransferase 2 (GPT2, P36148); Glycerol-3-phosphate O-acyltransferase 1 (SCT1, P32784); acyl-CoA:lyso-phospholipid acyltransferase (ALE1, Q08548); Probable 1-acyl-sn-glycerol-3-phosphate acyltransferase (SLC1, P33333); Lipase 4 (TGL4, P36165); Lysophosphatidic acid:oleoyl-CoA acyltransferase 1 (LOA1, Q06508); Lipase 5 (TGL5, Q12043); CDP-diacylglycerol--glycerol-3-phosphate 3-phosphatidyltransferase (PGS1, P25578); Phosphatidate cytidylyltransferase, mitochondrial (TAM41, P53230); Phosphatidylglycerophosphatase GEP4, mitochondrial (GEP4, P38812); Protein UPS1, mitochondrial (UPS1, Q05776); Mitochondrial distribution and morphology protein 34 (MDM34, P53083); Phosphatidate cytidylyltransferase (CDS1, P38221); Mitochondrial distribution and morphology protein 35 (MDM35, O60200); Maintenance of mitochondrial morphology protein 1 (MMM1, P41800); Mitochondrial distribution and morphology protein 10 (MDM10, P18409); Mitochondrial distribution and morphology protein 12 (MDM12, Q92328); Cardiolipin synthase (CMP-forming) (CRD1, Q07560); lipase Cldp1 (CENPK1137D_3078, N1P9W4); transacylase Taz1p (CENPK1137D_1833, N1NWI7)

Metabolites:
(2E)-Hexadecenoyl-CoA; 1-MLCL(0:0/12:0/14:1(9Z)/14:1(9Z)); 1-palmitoylglycerol 3-phosphate; 2-MLCL(12:0/14:1(9Z)/14:1(9Z)/0:0); CDP-DG(12:0/14:1(9Z)); CDP-DG(16:0/16:0); CL(12:0/14:1(9Z)/14:1(9Z)/22:1(11Z)); Coenzyme A; Cytidine monophosphate; Cytidine triphosphate; Glycerol 3-phosphate; Glycerone phosphate; Hydrogen Ion; NADP; NADPH; PA(12:0/14:1(9Z)); PG(16:0/16:0); PGP(16:0/16:0); Palmityl-CoA; Phosphate; Pyrophosphate; Water